One subsystem of B22L (wtscott31/megasphaera-mjr8396c-gem), a genome-scale metabolic model of an organism or community that the file does not name: 17 reactions and 8 genes.

1. (2R,3S)-3-methylmalate:NAD+ oxidoreductase, EC 1.1.1.85
   NAD + D-erythro-3-Methylmalate -> CO2 + NADH + 2-Oxobutyrate  (cytosol)
   Genes: NZ_CP007443_1_1399

2. (S)-2-Aceto-2-hydroxybutanoate pyruvate-lyase (carboxylating), EC 2.2.1.6
   2-Hydroxyethyl-ThPP + 2-Oxobutyrate <-> TPP + 2-Aceto-2-hydroxybutanoate  (cytosol)
   Genes: NZ_CP007443_1_231

3. pyruvate:thiamin diphosphate acetaldehydetransferase (decarboxylating), EC 2.2.1.6
   H+ + Pyruvate + TPP -> CO2 + 2-Hydroxyethyl-ThPP  (cytosol)
   Genes: NZ_CP007443_1_231

4. 2-Acetolactate pyruvate-lyase (carboxylating), EC 2.2.1.6
   ALCTT + TPP <-> Pyruvate + 2-Hydroxyethyl-ThPP  (cytosol)
   Genes: NZ_CP007443_1_231

5. pyruvate:pyruvate acetaldehydetransferase (decarboxylating), EC 2.2.1.6
   H+ + 2 Pyruvate -> CO2 + ALCTT  (cytosol)
   Genes: NZ_CP007443_1_231

6. pyruvate:2-oxobutanoate acetaldehydetransferase (decarboxylating), EC 2.2.1.6
   H+ + Pyruvate + 2-Oxobutyrate -> CO2 + 2-Aceto-2-hydroxybutanoate  (cytosol)
   Genes: NZ_CP007443_1_231

7. ketol-acid reductoisomerase (2-Acetolactate), EC 1.1.1.86
   H+ + NADPH + 2-Aceto-2-hydroxybutanoate <-> NADP + 2,3-Dihydroxy-3-methylvalerate  (cytosol)
   Genes: NZ_CP007443_1_70 or NZ_CP007443_1_71

8. (R)-2,3-Dihydroxy-3-methylpentanoate hydro-lyase, EC 4.2.1.9
   2,3-Dihydroxy-3-methylvalerate -> H2O + 3MOP  (cytosol)
   Genes: NZ_CP007443_1_560

9. L-Isoleucine:2-oxoglutarate aminotransferase, EC 2.6.1.42
   2-Oxoglutarate + L-Isoleucine <-> L-Glutamate + 3MOP  (cytosol)
   Genes: NZ_CP007443_1_797

10. L-Leucine:2-oxoglutarate aminotransferase, EC 2.6.1.42
   2-Oxoglutarate + L-Leucine <-> L-Glutamate + 4MOP  (cytosol)
   Genes: NZ_CP007443_1_797

11. L-Valine:2-oxoglutarate aminotransferase, EC 2.6.1.42
   2-Oxoglutarate + L-Valine <-> L-Glutamate + 3-Methyl-2-oxobutanoate  (cytosol)
   Genes: NZ_CP007443_1_797

12. dihydroxy-acid dehydratase (2,3-dihydroxy-3-methylpentanoate), EC 4.2.1.9
   2,3-Dihydroxy-3-methylvalerate -> H2O + (R)-2-Oxo-3-methylpentanoate  (cytosol)
   Genes: NZ_CP007443_1_560

13. pyruvate:pyruvate acetaldehydetransferase (decarboxylating), EC 2.2.1.6
   H+ + 2 Pyruvate -> CO2 + (2S)-2-hydroxy-2-methyl-3-oxobutanoate  (cytosol)
   Genes: NZ_CP007443_1_231

14. (S)-2-Acetolactate pyruvate-lyase (carboxylating), EC 2.2.1.6
   TPP + (2S)-2-hydroxy-2-methyl-3-oxobutanoate <-> Pyruvate + 2-Hydroxyethyl-ThPP  (cytosol)
   Genes: NZ_CP007443_1_231

15. 2,3-Dihydroxy-3-methylbutanoate hydro-lyase, EC 4.2.1.9
   2,3-Dihydroxy-isovalerate -> H2O + 3-Methyl-2-oxobutanoate  (cytosol)
   Genes: NZ_CP007443_1_560

16. (R)-2-Methylmalate hydro-lyase, EC 4.2.1.35
   D-Citramalate <-> H2O + Citraconate  (cytosol)
   Genes: NZ_CP007443_1_188 and NZ_CP007443_1_189

17. (R)-2,3-Dihydroxy-3-methylbutanoate hydro-lyase, EC 4.2.1.9
   (2R)-2,3-dihydroxy-3-methylbutanoate -> H2O + 3-Methyl-2-oxobutanoate  (cytosol)
   Genes: NZ_CP007443_1_560

Subsystem: L-isoleucine biosynthesis II